Monoterpenoid biosynthesis in Mycobacterium gordonae
Subsystem of 1778.15 (emmamglass/ProbioticsAndWomensHealth), a genome-scale metabolic model of Mycobacterium gordonae. It holds 8 reactions and 12 genes.
The model file names no subsystems; reactions are grouped by the subsystem or pathway that their identifiers have in BiGG, VMH, KEGG or MetaCyc, so a group may be only a fragment of its pathway.
The model names genes by KEGG entries, such as rop:ROP_46670. These are probably homologs, not this organism's own genes.

reaction | equation | compartment | EC | gene rule | PMID
Carveol Dehydrogenase | (-)-trans-Carveol + NADP <-> Carvol + NADPH + H+ | cytosol | 1.1.1.243 | rop:ROP_46670 | -
(+)-trans-carveol: NAD+ oxidoreductase | (+)-trans-Carveol + NAD <-> NADH + H+ + Carvol | cytosol | 1.1.1.275 | mxe:MYXE_10650 or mfj:MFLOJ_57020 or fal:FRAAL2525 or mmi:MMAR_4754 or hea:HL652_05835 or mmin:MMIN_37820 or mnv:MNVI_09910 | -
(-)-linalool,NADH:oxygen oxidoreductase (8-hydroxylating) | (-)-3,7-dimethyl-1,6-octadien-3-ol + NADH + O2 + H+ -> H2O + NAD + (E)-3,7-Dimethylocta-1,6-diene-3,8-diol | cytosol | 1.14.13.151 | pla:Plav_0029 or aci:ACIAD1575 or sur:STAUR_6105 | -
8-hydroxylinalool,NADH:oxygen 8-oxidoreductase | NADH + O2 + H+ + (E)-3,7-Dimethylocta-1,6-diene-3,8-diol -> (2E)-6-hydroxy-2,6-dimethylocta-2,7-dienal + 2 H2O + NAD | cytosol | 1.14.13.-, 1.14.13.151 | pla:Plav_0029 or aci:ACIAD1575 or sur:STAUR_6105 | -
Geraniol Isomerase | Geraniol <-> (+)-Linalool | cytosol | 5.4.4.4 | cdn:BN940_14136 | -
(+)-linalool,NADH:oxygen oxidoreductase (8-hydroxylating) | (+)-Linalool + NADH + O2 + H+ -> (E)-3,7-Dimethylocta-1,6-diene-3,8-diol + H2O + NAD | cytosol | 1.14.13.151 | pla:Plav_0029 or aci:ACIAD1575 or sur:STAUR_6105 | -
Linalool Hydro-Lyase (Myrcene-Forming) | (+)-Linalool <-> Myrcene + H2O | cytosol | 4.2.1.127 | cdn:BN940_14136 | -
Geranyl-Diphosphate Diphosphate-Lyase [Cyclizing, (-)-Endo-Fenchol-Forming] | H2O + Geranyldiphosphate <-> Fenchyl alcohol + PPi + H+ | cytosol | 4.2.3.10 | - | -